# Shigellosis - Salmonella enterica subsp. enterica serovar Typhimurium DT104
KEGG pathway send05131
Organism: Salmonella enterica subsp. enterica serovar Typhimurium DT104 (Prokaryotes > Bacteria > Enterobacteria > Salmonella)
Genes are placed on KEGG's reference pathway by orthology. The organism may not use every step.
Class: Human Diseases > Infectious disease: bacterial

Interactions and regulation (reference wiring, genes placed by orthology):
- Key: -> activation, -| inhibition, => induced expression, =| repressed expression, --- binding, -+- dissociation, ..> indirect effect, -/- lost interaction, ... state change.
- sopB -> 1-Phosphatidyl-1D-myo-inositol 5-phosphate

Genes:
- fliC (DT104_19711): phase 1 flagellin [K02406]
- fljB (DT104_27731): flagellin [K02406]
- ssaG (DT104_13821): putative pathogenicity island protein [K03221]
- prgI (DT104_28701): pathogenicity 1 island effector protein [K03221]
- stbA (DT104_03841): probable fimbrial protein [K07345]
- fimA (DT104_05741): type-1 fimbrial protein, a chain precursor [K07345]
- sopB (DT104_10731): cell invasion protein [K13085; EC 3.1.3.78]
- sipA (DT104_28791): pathogenicity island 1 effector protein (function unknown) [K13284]
- sipB (DT104_28821): pathogenicity island 1 effector protein [K13285]
- sipC (DT104_28811): pathogenicity island 1 effector protein [K13286]
- sipD (DT104_28801): pathogenicity island 1 effector protein [K13287]
- spvC (DT104_p0391): Salmonella plasmid virulence: hydrophilic protein [K13450; EC 4.2.3.-]
- prgJ (DT104_28691): pathogenicity 1 island effector protein [K22487]
